One subsystem of AGORA2 Escherichia coli TA271, a genome-scale metabolic model of Escherichia coli TA271, version 2.01: 36 reactions and 23 genes.

1. Ethanolamine ammonia-lyase, EC 4.3.1.7
   Ethanolamine → Acetaldehyde + Ammonium  (cytosol)
   Genes: ECLG_RS09450 or ECLG_RS09455

2. glucosamine-1-phosphate N-acetyltransferase, EC 2.3.1.157
   Acetyl-CoA + D-Glucosamine 1-phosphate → N-Acetyl-D-glucosamine 1-phosphate + Coenzyme A + proton  (cytosol)
   Genes: 656443.3.4677_5_4.peg

3. glutamine synthetase (uaaAgld), EC 6.3.1.2
   ATP + Ammonium + Undecaprenyl-diphospho-N-acetylmuramoyl-(N-acetylglucosamine)-L-alanyl-D-glutamyl-L-lysyl-D-alanyl-D-alanine → ADP + proton + hydrogenphosphate + Undecaprenyl-diphospho-N-acetylmuramoyl-(N-acetylglucosamine)-L-alanyl-D-glutaminyl-L-lysyl-D-alanyl-D-alanine  (cytosol)
   Genes: ECLG_RS02350

4. 3-hydroxybutyryl-CoA dehydrogenase, EC 1.1.1.157
   3-hydroxyadipyl-CoA + Nicotinamide adenine dinucleotide → 2 proton + Nicotinamide adenine dinucleotide - reduced + 3-Oxoadipyl-CoA  (cytosol)

5. Hexadecanoyl(palmitoyl)-glycerol-3-phosphate O-acyltransferase
   Glycerol 3-phosphate + fa6coa,Iso-C16:0 CoA Isohexadecanoyl-CoA ⇌ 1-hexadecanoyl-sn-glycerol 3-phosphate + Coenzyme A  (cytosol)
   Genes: ECLG_RS01500 or (ECLG_RS06145 and ECLG_RS16625)

6. phosphoglucosamine mutase, EC 5.4.2.10
   D-Glucosamine 1-phosphate ⇌ D-Glucosamine 6-phosphate  (cytosol)
   Genes: 656443.3.4073_3.peg

7. Stearoyl-glycerol-3-phosphate O-acyltransferase
   Glycerol 3-phosphate + Stearoyl-CoA (n-C18:0CoA) → 1-octadecanoyl-sn-glycerol 3-phosphate + Coenzyme A  (cytosol)
   Genes: ECLG_RS01500 or (ECLG_RS06145 and ECLG_RS16625)

8. Tetradecanoyl-CoA(myristoyl)-glycerol-3-phosphate O-acyltransferase
   Glycerol 3-phosphate + Tetradecanoyl-CoA (n-C14:0CoA) ⇌ 1-tetradecanoyl-sn-glycerol 3-phosphate + Coenzyme A  (cytosol)
   Genes: ECLG_RS01500 or (ECLG_RS06145 and ECLG_RS16625)

9. dTDP-4-amino-4,6-dideoxy-D-glucose transaminase, EC 2.6.1.59
   dTDP-4-dehydro-6-deoxy-alpha-D-glucose(2-) + L-glutamate → 2-Oxoglutarate + dTDP-4-amino-4,6-dideoxy-D-galactose  (cytosol)
   Genes: ECLG_RS02740

10. dTDP-4-amino-4,6-dideoxy-D-glucose acetyltransferase, EC 2.3.1.210
   Acetyl-CoA + dTDP-4-amino-4,6-dideoxy-D-galactose → Coenzyme A + dTDP-4-acetamido-4,6-dideoxy-D-galactose + proton  (cytosol)
   Genes: ECLG_RS02745

11. DTDP-4-Dehydrorhamnose 3, 5-Epimerase, EC 5.1.3.13
   dTDP-4-dehydro-6-deoxy-alpha-D-glucose(2-) → dTDP-4-dehydro-6-deoxy-L-mannose(2-)  (cytosol)
   Genes: ECLG_RS11490

12. myristoyl-lipoteichoic acid synthesis (n=24), linked, N-acetylglucosamine substituted, EC 2.7.8.-
   Myristoyllipoteichoic acid (n=24), linked, unsubstituted + 24 UDP-N-acetyl-alpha-D-glucosamine(2-) ⇌ 24 proton + Myristoyllipoteichoic acid (n=24), linked, N-acetyl-D-glucosamine + 24 UDP  (cytosol)
   Genes: ECLG_RS02775

13. palmitoyl-lipoteichoic acid synthesis (n=24), linked, N-acetylglucosamine substituted, EC 2.7.8.-
   Palmitoyllipoteichoic acid (n=24), linked, unsubstituted + 24 UDP-N-acetyl-alpha-D-glucosamine(2-) ⇌ 24 proton + Palmitoyllipoteichoic acid (n=24), linked, N-acetyl-D-glucosamine + 24 UDP  (cytosol)
   Genes: ECLG_RS02775

14. stearoyl-lipoteichoic acid synthesis (n=24), linked, N-acetylglucosamine substituted, EC 2.7.8.-
   Stearoyllipoteichoic acid (n=24), linked, unsubstituted + 24 UDP-N-acetyl-alpha-D-glucosamine(2-) ⇌ 24 proton + Stearoyllipoteichoic acid (n=24), linked, N-acetyl-D-glucosamine + 24 UDP  (cytosol)
   Genes: ECLG_RS02775

15. anteisopentadecanoyl-lipoteichoic acid synthesis (n=24), linked, N-acetylglucosamine substituted, EC 2.7.8.-
   Anteisopentadecanoyllipoteichoic acid (n=24), linked, unsubstituted + 24 UDP-N-acetyl-alpha-D-glucosamine(2-) ⇌ Anteisopentadecanoyllipoteichoic acid (n=24), linked, N-acetyl-D-glucosamine + 24 proton + 24 UDP  (cytosol)
   Genes: ECLG_RS02775

16. anteisoheptadecanoyl-lipoteichoic acid synthesis (n=24), linked, N-acetylglucosamine substituted, EC 2.7.8.-
   Anteisoheptadecanoyllipoteichoic acid (n=24), linked, unsubstituted + 24 UDP-N-acetyl-alpha-D-glucosamine(2-) ⇌ Anteisoheptadecanoyllipoteichoic acid (n=24), linked, N-acetyl-D-glucosamine + 24 proton + 24 UDP  (cytosol)
   Genes: ECLG_RS02775

17. isotetradecanoyl-lipoteichoic acid synthesis (n=24), linked, N-acetylglucosamine substituted, EC 2.7.8.-
   Isotetradecanoyllipoteichoic acid (n=24), linked, unsubstituted + 24 UDP-N-acetyl-alpha-D-glucosamine(2-) ⇌ 24 proton + Isotetradecanoyllipoteichoic acid (n=24), linked, N-acetyl-D-glucosamine + 24 UDP  (cytosol)
   Genes: ECLG_RS02775

18. isopentadecanoyl-lipoteichoic acid synthesis (n=24), linked, N-acetylglucosamine substituted, EC 2.7.8.-
   Isopentadecanoyllipoteichoic acid (n=24), linked, unsubstituted + 24 UDP-N-acetyl-alpha-D-glucosamine(2-) ⇌ 24 proton + Isopentadecanoyllipoteichoic acid (n=24), linked, N-acetyl-D-glucosamine + 24 UDP  (cytosol)
   Genes: ECLG_RS02775

19. isohexadecanoyl-lipoteichoic acid synthesis (n=24), linked, N-acetylglucosamine substituted, EC 2.7.8.-
   Isohexadecanoyllipoteichoic acid (n=24), linked, unsubstituted + 24 UDP-N-acetyl-alpha-D-glucosamine(2-) ⇌ 24 proton + Isohexadecanoyllipoteichoic acid (n=24), linked, N-acetyl-D-glucosamine + 24 UDP  (cytosol)
   Genes: ECLG_RS02775

20. isoheptadecanoyl-lipoteichoic acid synthesis (n=24), linked, N-acetylglucosamine substituted, EC 2.7.8.-
   Isoheptadecanoyllipoteichoic acid (n=24), linked, unsubstituted + 24 UDP-N-acetyl-alpha-D-glucosamine(2-) ⇌ 24 proton + Isoheptadecanoyllipoteichoic acid (n=24), linked, N-acetyl-D-glucosamine + 24 UDP  (cytosol)
   Genes: ECLG_RS02775

21. UDP-N-acetylenolpyruvoylglucosamine reductase, EC 1.1.1.158
   proton + Nicotinamide adenine dinucleotide phosphate - reduced + UDP-N-acetyl-3-O-(1-carboxyvinyl)-D-glucosamine → Nicotinamide adenine dinucleotide phosphate + UDP-N-acetylmuramate  (cytosol)
   Genes: ECLG_RS01840

22. UDP-N-acetylmuramoyl-L-alanine synthetase, EC 6.3.2.8
   L-alanine + ATP + UDP-N-acetylmuramate → ADP + proton + hydrogenphosphate + UDP-N-acetylmuramoyl-L-alanine  (cytosol)
   Genes: ECLG_RS21745

23. UDP-N-acetylmuramoyl-L-alanyl-D-glutamate synthetase, EC 6.3.2.9
   ATP + D-Glutamate + UDP-N-acetylmuramoyl-L-alanine → ADP + proton + hydrogenphosphate + UDP-N-acetylmuramoyl-L-alanyl-D-glutamate  (cytosol)
   Genes: ECLG_RS21760

24. UDP-N-acetylmuramoyl-L-alanyl-D-glutamyl-meso-2,6-diaminopimelate synthetase, EC 6.3.2.13
   meso-2,6-Diaminoheptanedioate + ATP + UDP-N-acetylmuramoyl-L-alanyl-D-glutamate → ADP + proton + hydrogenphosphate + UDP-N-acetylmuramoyl-L-alanyl-D-gamma-glutamyl-meso-2,6-diaminopimelate  (cytosol)
   Genes: ECLG_RS21775

25. UDP-N-acetylmuramoyl-L-alanyl-D-glutamyl-meso-2,6-diaminopimeloyl-D-alanyl-D-alanine synthetase, EC 6.3.2.15
   D-Alanyl-D-alanine + ATP + UDP-N-acetylmuramoyl-L-alanyl-D-gamma-glutamyl-meso-2,6-diaminopimelate → ADP + proton + hydrogenphosphate + UDP-N-acetylmuramoyl-L-alanyl-D-glutamyl-meso-2,6-diaminopimeloyl-D-alanyl-D-alanine  (cytosol)

26. phospho-N-acetylmuramoyl-pentapeptide-transferase (meso-2,6-diaminopimelate), EC 2.7.8.13
   Undecaprenyl phosphate + UDP-N-acetylmuramoyl-L-alanyl-D-glutamyl-meso-2,6-diaminopimeloyl-D-alanyl-D-alanine → Undecaprenyl-diphospho-N-acetylmuramoyl-L-alanyl-D-glutamyl-meso-2,6-diaminopimeloyl-D-alanyl-D-alanine + UMP  (cytosol)
   Genes: ECLG_RS21765

27. UDP-N-acetylglucosamine-N-acetylmuramyl-(pentapeptide)pyrophosphoryl-undecaprenol N-acetylglucosamine transferase, EC 2.4.1.227
   UDP-N-acetyl-alpha-D-glucosamine(2-) + Undecaprenyl-diphospho-N-acetylmuramoyl-L-alanyl-D-glutamyl-meso-2,6-diaminopimeloyl-D-alanyl-D-alanine → proton + Undecaprenyl-diphospho-N-acetylmuramoyl-(N-acetylglucosamine)-L-ala-D-glu-meso-2,6-diaminopimeloyl-D-ala-D-ala + UDP  (cytosol)
   Genes: ECLG_RS21750

28. glutamine synthetase (uaagmda), EC 6.3.1.2
   ATP + Ammonium + Undecaprenyl-diphospho-N-acetylmuramoyl-(N-acetylglucosamine)-L-ala-D-glu-meso-2,6-diaminopimeloyl-D-ala-D-ala → ADP + proton + hydrogenphosphate + Undecaprenyl-diphospho-N-acetylmuramoyl-(N-acetylglucosamine)-L-alanyl-D-glutaminyl-meso-2,6-diaminopimeloyl-D-alanyl-D-alanine  (cytosol)
   Genes: ECLG_RS02350

29. Peptidoglycan subunit synthesis
   Peptidoglycan polymer (n-1 subunits) + proton + Undecaprenyl-diphospho-N-acetylmuramoyl-(N-acetylglucosamine)-L-ala-D-glu-meso-2,6-diaminopimeloyl-D-ala-D-ala → Peptidoglycan polymer (n subunits) + Carbon dioxide + Undecaprenyl diphosphate  (cytosol)
   Genes: ECLG_RS21460 or ECLG_RS04750

30. undecaprenyl-diphosphatase, EC 3.6.1.27
   Water + Undecaprenyl diphosphate → proton + hydrogenphosphate + Undecaprenyl phosphate  (cytosol)
   Genes: ECLG_RS06135

31. UDP-N-acetylglucosamine:undecaprenylphosphate N-acetylglucosamine -1-phosphate transferase, EC 2.7.8.33
   UDP-N-acetyl-alpha-D-glucosamine(2-) + Undecaprenyl phosphate → UMP + Undecaprenyl diphospho N-acetyl-glucosamine  (cytosol)
   Genes: ECLG_RS02775

32. phospho-N-acetylmuramoyl-pentapeptide-transferase (gamma-glutamate), EC 2.7.8.13
   UDP-N-acetylmuramoyl-L-alanyl-gamma-D-glutamyl-L-lysyl-D-alanyl-D-alanine + Undecaprenyl phosphate → Undecaprenyl-diphospho-N-acetylmuramoyl-L-alanyl-gamma-D-glutamyl-L-lysyl-D-alanyl-D-alanine + UMP  (cytosol)
   Genes: ECLG_RS21765

33. UDP-N-acetylglucosamine-N-acetylmuramyl-(pentapeptide)pyrophosphoryl-undecaprenol N-acetylglucosamine transferase, EC 2.4.1.227
   Undecaprenyl-diphospho-N-acetylmuramoyl-L-alanyl-gamma-D-glutamyl-L-lysyl-D-alanyl-D-alanine + UDP-N-acetyl-alpha-D-glucosamine(2-) → proton + Undecaprenyl-diphospho-N-acetylmuramoyl-(N-acetylglucosamine)-L-alanyl-gamma-D-glutamyl-L-lysyl-D-alanyl-D-alanine + UDP  (cytosol)
   Genes: ECLG_RS21750

34. glutamine synthetase (uaaGgla), EC 6.3.1.2
   ATP + Ammonium + Undecaprenyl-diphospho-N-acetylmuramoyl-(N-acetylglucosamine)-L-alanyl-gamma-D-glutamyl-L-lysyl-D-alanyl-D-alanine → ADP + proton + hydrogenphosphate + Undecaprenyl-diphospho-N-acetylmuramoyl-(N-acetylglucosamine)-L-alanyl-D-isoglutaminyl-L-lysyl-D-alanyl-D-alanine  (cytosol)
   Genes: ECLG_RS02350

35. Undecaprenyl diphosphate synthase, EC 2.5.1.31
   Farnesyl diphosphate + 8 Isopentenyl diphosphate → 8 Diphosphate + Undecaprenyl diphosphate  (cytosol)
   Genes: ECLG_RS21345

36. URFGTT, EC 2.1.1.-
   2-Octaprenyl-6-methoxy-1,4-benzoquinone + S-Adenosyl-L-methionine → 2-Octaprenyl-3-methyl-6-methoxy-1,4-benzoquinone + S-Adenosyl-L-homocysteine + proton  (cytosol)
   Genes: 656443.3.4784_13.peg

Genes: ECLG_RS02775, ECLG_RS09450, ECLG_RS09455, 656443.3.4677_5_4.peg, ECLG_RS02350, ECLG_RS01500, ECLG_RS06145, ECLG_RS16625, ECLG_RS21765, ECLG_RS21460, ECLG_RS04750, 656443.3.4073_3.peg, ECLG_RS02745, ECLG_RS02740, ECLG_RS11490, ECLG_RS21775, ECLG_RS21750, ECLG_RS21760, ECLG_RS21745, ECLG_RS01840, ECLG_RS06135, ECLG_RS21345, 656443.3.4784_13.peg

Subsystem: Cell wall biosynthesis